universe_bacteria (cdanielmachado/carveme): Methionine Metabolism
Organism: an organism or community that the file does not name
39 reactions.
The model file names no subsystems; reactions are grouped by the subsystem or pathway that their identifiers have in BiGG, VMH, KEGG or MetaCyc, so a group may be only a fragment of its pathway.

1. 2;3-diketo-5-methylthiopentyl-1-phosphate enolase, EC 3.1.3.77, 5.3.2.5
   2,3-diketo-5-methylthio-1-phosphopentane <=> 2-Hydroxy-3-keto-5-methylthiopentenyl-1-phosphate  (cytosol)

2. 2-hydroxy-3-keto-5-methylthiopentenyl-1-phosphate phosphatase, EC 3.1.3.77, 3.1.3.87
   H2O + 2-Hydroxy-3-keto-5-methylthiopentenyl-1-phosphate <=> 1,2-Dihydroxy-5-(methylthio)pent-1-en-3-one + Phosphate  (cytosol)

3. Acireductone dioxygenase, EC 1.13.11.54
   1,2-Dihydroxy-5-(methylthio)pent-1-en-3-one + O2 => 4-Methylthio-2-oxobutanoate + Formate + H+  (cytosol)

4. Methionine transaminase, EC 2.6.1.5, 2.6.1.57
   4-Methylthio-2-oxobutanoate + L-Glutamate <=> 2-Oxoglutarate + H+ + L-Methionine  (cytosol)

5. Methionine adenosyltransferase, EC 2.5.1.6
   ATP + H2O + L-Methionine => S-Adenosyl-L-methionine + Phosphate + Diphosphate  (cytosol)

6. Cytosine 5 methyltransferase, EC 2.1.1.37
   S-Adenosyl-L-methionine + Cytosine <=> 5-Methylcytosine + S-Adenosyl-L-homocysteine + H+  (cytosol)

7. S-adenosylhomocysteine nucleosidase, EC 3.2.2.9
   S-Adenosyl-L-homocysteine + H2O => Adenine + S-Ribosyl-L-homocysteine  (cytosol)

8. S-ribosylhomocysteine cleavage enzyme, EC 4.4.1.21
   S-Ribosyl-L-homocysteine => 4,5-dihydroxy-2,3-pentanedione + L-Homocysteine  (cytosol)

9. Autoinducer-2 kinase
   ATP + 4,5-dihydroxy-2,3-pentanedione => ADP + (4S)-4-hydroxy-5-phosphonooxypentane-2,3-dione + H+  (cytosol)

10. Phospho-AI-2 isomerase
   (4S)-4-hydroxy-5-phosphonooxypentane-2,3-dione => 3-hydroxy-5-phosphonooxypentane-2,4-dione  (cytosol)

11. 3-hydroxy-2,4-pentadione 5-phosphate thiolase
   CoA + 3-hydroxy-5-phosphonooxypentane-2,4-dione => Acetyl-CoA + Dihydroxyacetone phosphate  (cytosol)

12. Homoserine O trans acetylase, EC 2.3.1.31
   Acetyl-CoA + L-Homoserine => O Acetyl L homoserine + CoA  (cytosol)

13. O acetylhomoserine  thiol  lyase, EC 2.5.1.49
   O Acetyl L homoserine + Methanethiol => Acetate + H+ + L-Methionine  (cytosol)

14. HCYSS2
   Acetate + H+ + L-Homocysteine + Sulfite + Oxidized thioredoxin => O Acetyl L homoserine + Reduced thioredoxin + Thiosulfate  (cytosol)

15. O acetylhomoserine  thiol  lyase, EC 2.5.1.49
   O Acetyl L homoserine + Hydrogen sulfide => Acetate + H+ + L-Homocysteine  (cytosol)

16. Metb1 (rev), EC 2.5.1.48
   O Acetyl L homoserine + L-Cysteine <=> Acetate + L-Cystathionine + H+  (cytosol)

17. Cystathionine g lyase, EC 4.4.1.1
   L-Cystathionine + H2O => 2-Oxobutanoate + L-Cysteine + Ammonium  (cytosol)

18. O-succinylhomoserine lyase (L-cysteine), EC 2.5.1.48
   L-Cysteine + O-Succinyl-L-homoserine => L-Cystathionine + H+ + Succinate  (cytosol)

19. Cystathionine b-lyase, EC 4.4.1.8
   L-Cystathionine + H2O => L-Homocysteine + Ammonium + Pyruvate  (cytosol)

20. Adenosylhomocysteinase, EC 3.3.1.1
   S-Adenosyl-L-homocysteine + H2O <=> Adenosine + L-Homocysteine  (cytosol)

21. Cystathionine beta synthase, EC 4.2.1.22
   L-Homocysteine + L-Serine => L-Cystathionine + H2O  (cytosol)

22. Homocysteine S-methyltransferase, EC 2.1.1.10
   S-Adenosyl-L-methionine + L-Homocysteine => S-Adenosyl-L-homocysteine + H+ + L-Methionine  (cytosol)

23. Methionine g lyase, EC 4.4.1.11
   H2O + L-Methionine => 2-Oxobutanoate + Methanethiol + Ammonium  (cytosol)

24. Methionine oxidation (spontaneous)
   Hydrogen peroxide + L-Methionine => H2O + L-Methionine Sulfoxide  (cytosol)

25. L-methionine-S-oxide reductase, EC 1.8.4.13, 1.8.4.14
   L-Methionine Sulfoxide + Reduced thioredoxin => H2O + L-Methionine + Oxidized thioredoxin  (cytosol)

26. Methionine oxidation 2 (spontaneous)
   Hydrogen peroxide + L-Methionine => H2O + L-methionine-R-sulfoxide  (cytosol)

27. L-methionine-R-sulfoxide reductase, EC 1.8.4.14
   L-methionine-R-sulfoxide + Reduced thioredoxin => H2O + L-Methionine + Oxidized thioredoxin  (cytosol)

28. MS_1
   L-Homocysteine + 5 Methyltetrahydropteroyltri L glutamate C25H36N8O12 <=> Tetrahydropteroyltri L glutamate C24H34N8O12 + L-Methionine  (cytosol)

29. Homocysteine Methyltransferase, EC 2.1.1.10
   L-Homocysteine + S-Methyl-L-methionine => H+ + 2 L-Methionine  (cytosol)

30. Methionine synthase, EC 2.1.1.13
   5-Methyltetrahydrofolate + L-Homocysteine => H+ + L-Methionine + 5,6,7,8-Tetrahydrofolate  (cytosol)

31. 5 methyltetrahydropteroyltriglutamate homocysteine S methyltransferase, EC 2.1.1.14
   L-Homocysteine + 5 Methyltetrahydropteroyltri L glutamate C25H36N8O12 => Tetrahydropteroyltri L glutamate C24H34N8O12 + L-Methionine  (cytosol)

32. O succinylhomoserine lyase  H2S, EC 2.5.1.-, 2.5.1.48
   Hydrogen sulfide + O-Succinyl-L-homoserine <=> L-Homocysteine + Succinate + H+  (cytosol)

33. O-succinylhomoserine lyase (H2S), EC 2.5.1.-, 2.5.1.48
   Hydrogen sulfide + O-Succinyl-L-homoserine <=> H+ + L-Homocysteine + Succinate  (cytosol)

34. 4,5-dihydroxy-2,3-pentanedione cyclization (spontaneous)
   4,5-dihydroxy-2,3-pentanedione => H2O + 4-hydroxy-5-methyl-3(2H)-furanone  (cytosol)

35. 4,5-dihydroxy-2,3-pentanedione cyclization (spontaneous)
   4,5-dihydroxy-2,3-pentanedione => (2R,4S)-2-methyl-2,4-dihydroxydihydrofuran-3-one  (cytosol)

36. (2R,4S)-2-methyl-2,3,3,4-tetrahydroxytetrahydrofuran synthesis (spontaneous)
   H2O + (2R,4S)-2-methyl-2,4-dihydroxydihydrofuran-3-one => (2R,4S)-2-methyl-2,3,3,4-tetrahydroxytetrahydrofuran  (cytosol)

37. 1 2 dihydroxy 3 keto 5 methylthiopentene dioxygenase  2 keto 4 methylthiobutyrate
   1 2 dihydroxy 3 keto 5 methylthiopentene + O2 => 2-keto-4-methylthiobutyrate + Formate  (cytosol)

38. Homoserine O-succinyltransferase, EC 2.3.1.46
   L-Homoserine + Succinyl-CoA => CoA + O-Succinyl-L-homoserine  (cytosol)

39. O succinylhomoserine lyase  elimination   reversible, EC 2.5.1.48, 4.2.99.9
   H2O + O-Succinyl-L-homoserine => 2-Oxobutanoate + H+ + Ammonium + Succinate  (cytosol)